One subsystem of Skeletal Muscle ['T3(81416)'] (ACabbia/tissueModels-distance), a genome-scale metabolic model of an organism or community that the file does not name: 5 reactions and 1 gene.
The model file names no subsystems; reactions are grouped by the subsystem or pathway that their identifiers have in BiGG, VMH, KEGG or MetaCyc, so a group may be only a fragment of its pathway.

1. RN0021
   Benzo[a]pyrene-2,3-oxide + H2O <=> Benzo[a]pyrene-2,3-diol  (endoplasmic reticulum)
   Genes: HGNC:3401

2. RN0022
   Benzo[a]pyrene-4,5-oxide + H2O <=> Benzo[a]pyrene-4,5-diol  (endoplasmic reticulum)
   Genes: HGNC:3401

3. RN0023
   Benzo[a]pyrene-9,10-oxide + H2O <=> Benzo[a]pyrene-9,10-diol  (endoplasmic reticulum)
   Genes: HGNC:3401

4. RN0028
   7,12-Dimethylbenz[a]anthracene-3,4-oxide + H2O <=> 7,12-Dimethylbenz[a]anthracene-3,4-diol  (endoplasmic reticulum)
   Genes: HGNC:3401

5. RN0031
   Dibenzo[a,l]pyrene-11,12-epoxide + H2O <=> Dibenzo[a,l]pyrene-11,12-diol  (endoplasmic reticulum)
   Genes: HGNC:3401

Subsystem: Xenobiotics metabolism